Lactobacillus reuteri strain 105i (Tjmoutinho/Lactobacillus): Methane metabolism
Organism: Limosilactobacillus reuteri
3 reactions and 4 genes.
The model file names no subsystems; reactions are grouped by the subsystem or pathway that their identifiers have in BiGG, VMH, KEGG or MetaCyc, so a group may be only a fragment of its pathway.

1. D-arabino-hex-3-ulose-6-phosphate isomerase (rxn03644_c), EC 5.3.1.27
   D-arabino-6-Phospho-hex-3-ulose <-> D-fructose-6-phosphate  (cytosol)
   Genes: 1598_._341_._peg_._788

2. ATP:D-fructose-6-phosphate 1-phosphotransferase (rxn00545_c), EC 2.7.1.11
   ATP + D-fructose-6-phosphate <-> ADP + H+ + D-fructose-1,6-bisphosphate  (cytosol)
   Genes: 1598_._341_._peg_._1122 or 1598_._341_._peg_._875

3. D-fructose-1,6-bisphosphate D-glyceraldehyde-3-phosphate-lyase (glycerone-phosphate-forming) (rxn00786_c), EC 4.1.2.13
   D-fructose-1,6-bisphosphate <-> Glycerone-phosphate + Glyceraldehyde3-phosphate  (cytosol)
   Genes: 1598_._341_._peg_._477